One subsystem of Path2Models BMID000000141506, a genome-scale metabolic model of Prochlorococcus marinus (strain NATL1A): 7 reactions and 6 genes.
The model assigns no subsystems; reactions are grouped by the KEGG pathway of their KEGG reaction, so a group may be only a fragment of its pathway. Arrows are two-way because the pipeline did not curate directions.

reaction | equation | compartment | EC | gene rule | PMID
CDP-diacylglycerol:sn-glycerol-3-phosphate 3-phosphatidyltransferase | H(+) + CMP + 3-(3-sn-phosphatidyl)-sn-glycerol 1-phosphate ⇌ a CDP-diacylglycerol + sn-glycerol 3-phosphate(2-) | intracellular | 2.7.8.5 | NATL1_08381 | -
CTP:phosphatidate cytidyltransferase | H(+) + diphosphate(3-) + a CDP-diacylglycerol ⇌ H(+) + a 1,2-diacylglycerol-3-phosphate + CTP(3-) | intracellular | 2.7.7.41 | NATL1_14961 | -
acyl-CoA:1-acyl-sn-glycerol-3-phosphate 2-O-acyltransferase | a 1,2-diacylglycerol-3-phosphate + CoA ⇌ 1-acyl-sn-glycerol 3-phosphate + acyl-CoA | intracellular | 2.3.1.51 | NATL1_02101 | -
acyl-CoA:sn-glycerol-3-phosphate 1-O-acyltransferase | CoA + 1-acyl-sn-glycerol 3-phosphate ⇌ acyl-CoA + sn-glycerol 3-phosphate(2-) | intracellular | 2.3.1.15 | NATL1_02071 or NATL1_17541 | -
ATP:1,2-diacylglycerol 3-phosphotransferase | H(+) + a 1,2-diacylglycerol-3-phosphate + ADP ⇌ ATP + 1,2-diacyl-sn-glycerol | intracellular | 2.7.1.107 | NATL1_02591 | -
1,2-diacyl-sn-glycerol 3-phosphate phosphohydrolase | 1,2-diacyl-sn-glycerol + phosphate ⇌ a 1,2-diacylglycerol-3-phosphate + H2O | intracellular | 3.1.3.4, 3.1.3.81 | NATL1_02591 | -
CTP:1,2-diacyl-sn-glycerol 3-phosphotransferase | H(+) + a 1,2-diacylglycerol-3-phosphate + CDP ⇌ 1,2-diacyl-sn-glycerol + CTP(3-) | intracellular | 2.7.1.174 | NATL1_02591 | -

Subsystem: Glycerophospholipid metabolism